One subsystem of SRR9220801.asm1 (Gibbons-Lab/2021_microbiome_course_data), a genome-scale metabolic model of an organism or community that the file does not name: 4 reactions and 6 genes.
The model file names no subsystems; reactions are grouped by the subsystem or pathway that their identifiers have in BiGG, VMH, KEGG or MetaCyc, so a group may be only a fragment of its pathway.

reaction | equation | compartment | EC | gene rule | PMID
Selenate adenylyltransferase | ATP + H+ + Selenate => Adenylylselenate + Diphosphate | cytosol | 2.7.7.4 | k141_67_96 or (k141_67_97 and k141_67_98) | -
Adenylyl-selenate kinase | Adenylylselenate + ATP => 3'-Phosphoadenylylselenate + ADP + H+ | cytosol | 2.7.1.25 | k141_67_96 or (k141_67_97 and k141_67_98) | -
O3-Acetyl-L-serine acetate-lyase (adding hydrogen sulfide), cytosol | O-Acetyl-L-serine + Selenide => Acetate + Selenocysteine | cytosol | 2.5.1.47 | k141_288_12 or k141_288_18 | -
Selenocysteine lyase (nadph) | NADPH + Selenocysteine => L-Alanine + NADP+ + Selenide | cytosol | - | k141_154_16 | -

Genes: k141_288_12, k141_288_18, k141_67_96, k141_67_97, k141_67_98, k141_154_16

Subsystem: Selenoamino acid metabolism